# Cardiolipin Biosynthesis CL(14:1(9Z)/15:0/15:0/26:1(9Z)) (PW010722)

Organism: Saccharomyces cerevisiae S288C
Source: YMDB

## Proteins
Probable 1-acyl-sn-glycerol-3-phosphate acyltransferase (SLC1, YDL052C, P33333); Glycerol-3-phosphate O-acyltransferase 1 (GPT1, YBL011W, P32784); Glycerol-3-phosphate O-acyltransferase 2 (GPT2, YKR067W, P36148); Lysophospholipid acyltransferase (ALE1, YOR175C, Q08548); CDP-diacylglycerol--glycerol-3-phosphate 3-phosphatidyltransferase (PGS1, YCL004W, P25578); Phosphatidate cytidylyltransferase (CDS1, YBR029C, P38221); Cardiolipin synthase (CRD1, YDL142C, Q07560); Lipase 5 (TGL5, YOR081C, Q12043); Lipase 4 (TGL4, YKR089C, P36165); Phosphatidylglycerophosphatase GEP4, mitochondrial (GEP4, YHR100C, P38812); Taz1p (N1NWI7); Cld1p (N1P9W4); Mitochondrial distribution and morphology protein 35 (MDM35, YKL053C-A, O60200); Mitochondrial distribution and morphology protein 10 (MDM10, YAL010C, P18409); Maintenance of mitochondrial morphology protein 1 (MMM1, YLL006W, P41800); Mitochondrial distribution and morphology protein 34 (MDM34, YGL219C, P53083); Phosphatidate cytidylyltransferase, mitochondrial (TAM41, YGR046W, P53230); Protein UPS1, mitochondrial (UPS1, YLR193C, Q05776); Lysophosphatidic acid:oleoyl-CoA acyltransferase 1 (LOA1, YPR139C, Q06508); Mitochondrial distribution and morphology protein 12 (MDM12, YOL009C, Q92328)

## Metabolites
Coenzyme A; Glycerol 3-phosphate; Pyrophosphate; LPA(16:0/0:0); Cytidine triphosphate; Palmityl-CoA; Dihydroxyacetone phosphate; Cytidine monophosphate; NADPH; NADP; hexadec-2-enoyl-CoA; palmitoyl-CoA; hydron; water; phosphate; PA(16:0/16:1(9Z)); CL(14:1(9Z)/15:0/15:0/26:1(9Z)); 1-MLCL(0:0/14:1(9Z)/15:0/15:0); 2-MLCL(14:1(9Z)/15:0/15:0/0:0); CDP-DG(14:1(9Z)/15:0); CDP-DG(15:0/26:1(9Z)); PA(14:1(9Z)/15:0); PGP(16:0/16:0); PG(16:0/16:0); Glycerone phosphate

## Reactions of these enzymes among the pathway's metabolites
1. PA(14:1(9Z)/15:0) + Hydrogen Ion + Cytidine triphosphate => Pyrophosphate + CDP-DG(14:1(9Z)/15:0); enzyme: Phosphatidate cytidylyltransferase (CDS1), Phosphatidate cytidylyltransferase, mitochondrial (TAM41)
2. CDP-DG(14:1(9Z)/15:0) + Glycerol 3-phosphate => PGP(16:0/16:0) + Hydrogen Ion + Cytidine monophosphate; enzyme: CDP-diacylglycerol--glycerol-3-phosphate 3-phosphatidyltransferase (PGS1)
3. PGP(16:0/16:0) + water => phosphate + PG(16:0/16:0); enzyme: Phosphatidylglycerophosphatase GEP4, mitochondrial (GEP4)
4. PG(16:0/16:0) + CDP-DG(15:0/26:1(9Z)) => Cytidine monophosphate + Hydrogen Ion + CL(14:1(9Z)/15:0/15:0/26:1(9Z)); enzyme: Cardiolipin synthase (CRD1)
5. CL(14:1(9Z)/15:0/15:0/26:1(9Z)) => 1-MLCL(0:0/14:1(9Z)/15:0/15:0); enzyme: Cld1p (N1P9W4)
6. 2-MLCL(14:1(9Z)/15:0/15:0/0:0) => CL(14:1(9Z)/15:0/15:0/26:1(9Z)); enzyme: Taz1p (N1NWI7)